Organism: Homo sapiens
Category: Metabolic

Steps
1. NADH + Dihydroxyacetone phosphate + Hydrogen Ion => NAD + Glycerol 3-phosphate; enzyme: Glycerol-3-phosphate dehydrogenase [NAD(+)], cytoplasmic (GPD1)
2. Osbondoyl-CoA + Glycerol 3-phosphate => Coenzyme A + LPA(22:5(4Z,7Z,10Z,13Z,16Z)/0:0); enzyme: Glycerol-3-phosphate acyltransferase 1, mitochondrial (GPAM)
3. Eicosanoyl-CoA + LPA(22:5(4Z,7Z,10Z,13Z,16Z)/0:0) => Coenzyme A + PA(22:5(4Z,7Z,10Z,13Z,16Z)/20:0); enzyme: 1-acyl-sn-glycerol-3-phosphate acyltransferase alpha (AGPAT1)
4. Water + PA(22:5(4Z,7Z,10Z,13Z,16Z)/20:0) => Phosphate + DG(22:5(4Z,7Z,10Z,13Z,16Z)/20:0/0:0); enzyme: Phosphatidate phosphatase LPIN1 (LPIN1)
5. Stearidonoyl-CoA + DG(22:5(4Z,7Z,10Z,13Z,16Z)/20:0/0:0) => Coenzyme A + TG(22:5(4Z,7Z,10Z,13Z,16Z)/20:0/18:4(6Z,9Z,12Z,15Z)); enzyme: Diacylglycerol O-acyltransferase 1 (DGAT1)

Linked pathways
Glycolysis via Dihydroxyacetone phosphate

Proteins
Glycerol-3-phosphate acyltransferase 1, mitochondrial (GPAM, Q9HCL2); Glycerol-3-phosphate dehydrogenase [NAD(+)], cytoplasmic (GPD1, P21695); 1-acyl-sn-glycerol-3-phosphate acyltransferase alpha (AGPAT1, Q99943); Diacylglycerol O-acyltransferase 1 (DGAT1, O75907); Phosphatidate phosphatase LPIN1 (LPIN1, Q14693)

Metabolites
Coenzyme A; DG(22:5(4Z,7Z,10Z,13Z,16Z)/20:0/0:0); Dihydroxyacetone phosphate; Eicosanoyl-CoA; Glycerol 3-phosphate; Hydrogen Ion; LPA(22:5(4Z,7Z,10Z,13Z,16Z)/0:0); NAD; NADH; Osbondoyl-CoA; PA(22:5(4Z,7Z,10Z,13Z,16Z)/20:0); Phosphate; Stearidonoyl-CoA; TG(22:5(4Z,7Z,10Z,13Z,16Z)/20:0/18:4(6Z,9Z,12Z,15Z)); Water

Description
A triglyceride (TG, triacylglycerol, TAG, or triacylglyceride) is an ester derived from glycerol and three fatty acids. Triglycerides are the main constituents of body fat in humans and other animals, as well as vegetable fat. They are also present in the blood to enable the bidirectional transference of adipose fat and blood glucose from the liver, and are a major component of human skin oils. (Wikipedia) De novo biosynthesis of triglycerides is also known as the phosphatidic acid pathway, and it is mainly associated with the liver and adipose tissue. All membrane-localized enzymes are coloured dark green in the image. First, dihydroxyacetone phosphate (or glycerone phosphate) from glycolysis is used by the cytosolic enzyme glycerol-3-phosphate dehydrogenase [NAD(+)] to synthesize sn-glycerol 3-phosphate. Second, the mitochondrial outer membrane enzyme glycerol-3-phosphate acyltransferase esterifies an acyl-group to the sn-1 position of sn-glycerol 3-phosphate to form 1-acyl-sn-glycerol 3-phosphate (lysophosphatidic acid or LPA). The next three steps are localized to the endoplasmic reticulum membrane. The enzyme 1-acyl-sn-glycerol-3-phosphate acyltransferase converts LPA into phosphatidic acid (1,2-diacyl-sn-glycerol 3-phosphate) by esterifying an acyl-group to the sn-2 position of the glycerol backbone. Next, magnesium-dependent phosphatidate phosphatase catalyzes the conversion of phosphatidic acid into diacylglycerol. Last, the enzyme diacylglycerol O-acyltransferase synthesizes triacylglycerol from diacylglycerol and a fatty acyl-CoA.

References
PMID 18238778, PMID 21873652, PMID 16214399, PMID 8944226, PMID 24549054, PMID 7772607, PMID 14702039, PMID 17974005

Pathway: De Novo Triacylglycerol Biosynthesis TG(22:5(4Z,7Z,10Z,13Z,16Z)/20:0/18:4(6Z,9Z,12Z,15Z)) (SMP0025466, PW026341)